Gut microbiome atlas model msp_0838: Amino sugar and nucleotide sugar metabolism
Organism: Candidatus Gastranaerophilales sp2 (metagenomic species pangenome msp_0838)
14 reactions.
The model file names no subsystems; reactions are grouped by the subsystem or pathway that their identifiers have in BiGG, VMH, KEGG or MetaCyc, so a group may be only a fragment of its pathway.

1. Hexosaminidase (rxn00016), EC 3.2.1.52
   H2O + Chitobiose → 2 N-Acetyl-D-glucosamine  (cytosol)

2. CTP:N-acylneuraminate cytidylyltransferase (rxn00827), EC 2.7.7.43
   CTP + Neu5Ac → PPi + CMP-N-acetylneuraminate  (cytosol)

3. D-Glucosamine 1-phosphate 1,6-phosphomutase (rxn01485), EC 5.4.2.10, 5.4.2.2
   D-Glucosamine1-phosphate ⇌ D-Glucosamine phosphate  (cytosol)

4. CTP:N-acylneuraminate cytidylyltransferase (rxn02943), EC 2.7.7.43
   CTP + NeuNGc → PPi + CMP-NeuNGc  (cytosol)

5. Acetyl-CoA:D-glucosamine-1-phosphate N-acetyltransferase (rxn03638), EC 2.3.1.157, 2.3.1.4
   Acetyl-CoA + D-Glucosamine1-phosphate → CoA + H+ + N-Acetyl-D-glucosamine1-phosphate  (cytosol)

6. UTP:N-acetyl-alpha-D-glucosamine-1-phosphate uridylyltransferase (rxn00293), EC 2.7.7.23
   UTP + N-Acetyl-D-glucosamine1-phosphate ⇌ PPi + UDP-N-acetylglucosamine  (cytosol)

7. UDP-N-acetyl-D-glucosamine 2-epimerase (rxn00297), EC 5.1.3.14
   UDP-N-acetylglucosamine ⇌ UDP-N-acetyl-D-mannosamine  (cytosol)

8. rxn01953, EC 3.1.4.-, 5.1.3.14
   H2O + UDP-N-acetyl-D-mannosamine → UDP + N-Acetyl-D-mannosamine  (cytosol)

9. Phosphoenolpyruvate:UDP-N-acetyl-D-glucosamine (rxn00461), EC 2.5.1.7
   UDP-N-acetylglucosamine + Phosphoenolpyruvate ⇌ Phosphate + H+ + UDP-N-acetylglucosamine enolpyruvate  (cytosol)

10. UDP-N-acetylmuramate:NADP+ oxidoreductase (rxn02284), EC 1.1.1.158
   NADH + H+ + UDP-N-acetylglucosamine enolpyruvate → NAD + UDP-MurNAc  (cytosol)

11. UDP-N-acetylmuramate:NADP+ oxidoreductase (rxn02285), EC 1.1.1.158
   NADPH + H+ + UDP-N-acetylglucosamine enolpyruvate → NADP + UDP-MurNAc  (cytosol)

12. N-acetylmuramate 6-phosphate hydrolase (rxn08044), EC 4.2.1.126
   H2O + MurNAc 6-phosphate → D-Lactate + N-Acetyl-D-glucosamine 6-phosphate  (cytosol)

13. N-Acetyl-D-glucosamine-6-phosphate amidohydrolase (rxn01484), EC 3.5.1.25
   H2O + N-Acetyl-D-glucosamine 6-phosphate → Acetate + D-Glucosamine phosphate  (cytosol)

14. N-Acetyl-D-glucosamine 6-phosphate 2-epimerase (rxn01506), EC 5.1.3.9
   N-Acetyl-D-glucosamine 6-phosphate ⇌ N-Acetylmannosamine 6-phosphate  (cytosol)